2702.167 (emmamglass/Gardnerella_Pangenome): Glycerophospholipid metabolism
Organism: Gardnerella vaginalis
6 reactions and 5 genes.
The model file names no subsystems; reactions are grouped by the subsystem or pathway that their identifiers have in BiGG, VMH, KEGG or MetaCyc, so a group may be only a fragment of its pathway.
The model names genes by KEGG entries, such as gvg:HMPREF0421_20811. These are probably homologs, not this organism's own genes.

reaction | equation | compartment | EC | gene rule | PMID
rxn06043_c: CTP:phosphatidate cytidyltransferase | CTP + 1,2-diacyl-sn-glycerol 3-phosphate <-> CDP-diacylglycerol + PPi | cytosol | 2.7.7.41 | gvg:HMPREF0421_20811 | -
rxn06045_c: CDPdiacylglycerol:sn-glycerol-3-phosphate 3-phosphatidyltransferase | Glycerol-3-phosphate + CDP-diacylglycerol <-> Phosphatidylglycerophosphate + CMP + H+ | cytosol | 2.7.8.5 | gvh:HMPREF9231_0710 or gvg:HMPREF0421_20870 | -
rxn06081_c: Cdp-Diacylglycerol:Phosphatidylglycerol 3-Phosphatidyltransferase | Phosphatidylglycerol + CDP-diacylglycerol <-> Cardiolipin + CMP + H+ | cytosol | 2.7.8.- | gvg:HMPREF0421_20814 | -
rxn37873_c: 1.1.1.8-RXN | Glycerol-3-phosphate + NAD <-> NADH + H+ + Glycerone-phosphate | cytosol | 1.1.1.8, 1.1.1.94 | gvh:HMPREF9231_1244 | -
rxn31786_c: Glycerol-3-Phosphate Dehydrogenase (Nad(P)+)-(Nadp) | NADP + Glycerol-3-phosphate <-> NADPH + H+ + Glycerone-phosphate | cytosol | 1.1.1.94 | gvh:HMPREF9231_1244 | -
rxn40163_c: 2,3-bis-(O-phytanyl)-sn-glycerol 1-phosphate:acceptor oxidoreductase | (2S)-2,3-bis{[(3R,7R,11R)-3,7,11,15-tetramethylhexadecyl]oxy}propyl phosphate + A <-> 2,3-Bis-O-(geranylgeranyl)glycerol 1-phosphate + AH2 | cytosol | 1.3.99.34 | - | -

Genes: gvg:HMPREF0421_20811, gvh:HMPREF9231_1244, gvh:HMPREF9231_0710, gvg:HMPREF0421_20870, gvg:HMPREF0421_20814